bin15.fa_assembly.RAST.mdl (vicru93/Community-scale-metabolic-modelling-in-AD): Ubiquinone and other terpenoid-quinone biosynthesis
Organism: an organism or community that the file does not name
12 reactions and 20 genes.
The model file names no subsystems; reactions are grouped by the subsystem or pathway that their identifiers have in BiGG, VMH, KEGG or MetaCyc, so a group may be only a fragment of its pathway.

1. rxn03397_c0, EC 2.1.1.201
   S-Adenosyl-L-methionine + 2-Octaprenyl-6-methoxy-1,4-benzoquinone → S-Adenosyl-homocysteine + H+ + 2-Octaprenyl-3-methyl-6-methoxy-1,4-benzoquinone  (cytosol)
   Genes: bin15.fa_assembly.RAST.CDS.576_mRNA and bin15.fa_assembly.RAST.CDS.576

2. L-Tyrosine:2-oxoglutarate aminotransferase, EC 2.6.1.5, 2.6.1.9, 2.6.1.1, 2.6.1.57
   2-Oxoglutarate + L-Tyrosine ⇌ L-Glutamate + p-hydroxyphenylpyruvate  (cytosol)
   Genes: (bin15.fa_assembly.RAST.CDS.1092_mRNA and bin15.fa_assembly.RAST.CDS.1092 and bin15.fa_assembly.RAST.CDS.631 and bin15.fa_assembly.RAST.CDS.631_mRNA) or bin15.fa_assembly.RAST.CDS.488 or bin15.fa_assembly.RAST.CDS.488

3. Chorismate hydroxymutase, EC 5.4.99.6, 5.4.4.2
   Chorismate ⇌ Isochorismate  (cytosol)
   Genes: bin15.fa_assembly.RAST.CDS.1268 or bin15.fa_assembly.RAST.CDS.1268

4. 2-succinyl-5-enolpyruvyl-6-hydroxy-3-cyclohexene-1-carboxylate synthase, EC 2.2.1.9
   2-Oxoglutarate + H+ + Isochorismate → CO2 + 2-Succinyl-5-enolpyruvyl-6-hydroxy-3-cyclohexene-1-carboxylate  (cytosol)
   Genes: bin15.fa_assembly.RAST.CDS.1196_mRNA and bin15.fa_assembly.RAST.CDS.1196 and bin15.fa_assembly.RAST.CDS.1267 and bin15.fa_assembly.RAST.CDS.1267_mRNA

5. 2-succinyl-6-hydroxy-2,4-cyclohexadiene-1-carboxylate synthase, EC 4.2.99.20
   2-Succinyl-5-enolpyruvyl-6-hydroxy-3-cyclohexene-1-carboxylate → Pyruvate + SHCHC  (cytosol)
   Genes: bin15.fa_assembly.RAST.CDS.1195_mRNA and bin15.fa_assembly.RAST.CDS.1195

6. (1R,6R)-6-hydroxy-2-succinylcyclohexa-2,4-diene-1-carboxylate hydrolyase (2-succinylbenzoate-forming), EC 4.2.1.113
   SHCHC → H2O + Succinylbenzoate  (cytosol)
   Genes: bin15.fa_assembly.RAST.CDS.1384 and bin15.fa_assembly.RAST.CDS.1384_mRNA

7. O-Succinylbenzoate:CoA ligase (AMP-forming), EC 6.2.1.26
   ATP + CoA + Succinylbenzoate → PPi + AMP + H+ + Succinylbenzoyl-CoA  (cytosol)
   Genes: bin15.fa_assembly.RAST.CDS.1193 and bin15.fa_assembly.RAST.CDS.1193_mRNA

8. O-Succinylbenzoyl-CoA 1,4-dihydroxy-2-naphthoate-lyase, EC 4.1.3.36
   Succinylbenzoyl-CoA → CoA + 1-4-Dihydroxy-2-naphthoate  (cytosol)
   Genes: bin15.fa_assembly.RAST.CDS.1194_mRNA and bin15.fa_assembly.RAST.CDS.1194

9. 4-(2-carboxyphenyl)-4-oxobutanoyl-CoA dehydratase (cyclizing), EC 4.1.3.36
   H+ + Succinylbenzoyl-CoA → H2O + 1,4-Dihydroxy-2-naphthoyl-CoA  (cytosol)
   Genes: bin15.fa_assembly.RAST.CDS.1194_mRNA and bin15.fa_assembly.RAST.CDS.1194

10. all-trans-octaprenyl-diphosphate:4-hydroxybenzoate 3-octaprenyltransferase, EC 2.5.1.39, 2.5.1.-
   4-Hydroxybenzoate + Farnesylfarnesylgeraniol → 3-Octaprenyl-4-hydroxybenzoate + PPi + H+  (cytosol)

11. 3-octaprenyl-4-hydroxybenzoate carboxy-lyase, EC 4.1.1.-
   H+ + 3-Octaprenyl-4-hydroxybenzoate → CO2 + 2-Octaprenylphenol  (cytosol)

12. S-adenosyl-L-methionine:3-(all-trans-octaprenyl)benzene-1,2-diol 2-O-methyltransferase, EC 2.1.1.222
   S-Adenosyl-L-methionine + 2-Octaprenyl-6-hydroxyphenol → S-Adenosyl-homocysteine + H+ + 2-Octaprenyl-6-methoxyphenol  (cytosol)